One subsystem of Lactobacillus salivarius strain AH43348 (Tjmoutinho/Lactobacillus), a genome-scale metabolic model of Ligilactobacillus salivarius: 4 reactions and 1 gene.
The model file names no subsystems; reactions are grouped by the subsystem or pathway that their identifiers have in BiGG, VMH, KEGG or MetaCyc, so a group may be only a fragment of its pathway.

1. rxn07312, EC 2.1.1.41
   S-Adenosyl-L-methionine + Cycloartenol <-> S-Adenosyl-homocysteine + H+ + 24-Methylenecycloartanol  (cytosol)
   Genes: 1624__SBML_DOTDSBML_DOT__peg_._365

2. S-Adenosyl-L-methionine:zymosterol C-methyltransferase, EC 2.1.1.41
   S-Adenosyl-L-methionine + Zymosterol <-> S-Adenosyl-homocysteine + H+ + Fecosterol  (cytosol)
   Genes: 1624__SBML_DOTDSBML_DOT__peg_._365

3. (S)-2,3-Epoxysqualene mutase (cyclizing, lanosterol-forming), EC 5.4.99.7
   Lanosterol -> Squalene 2,3-oxide  (cytosol)

4. squalene,NADPH:oxygen oxidoreductase (2,3-epoxidizing), EC 1.14.13.132, 1.14.99.7
   H2O + NADP + Squalene 2,3-oxide -> NADPH + O2 + H+ + Supraene  (cytosol)

Subsystem: Steroid biosynthesis